EMBL GEMs Bacillus infantis NRRL B 14911: Reactions with no subsystem
Organism: Bacillus infantis NRRL B 14911
20 reactions and 19 genes.

1. Alcohol dehydrogenase (propanol) (ALCD3), EC 1.1.1.202
   NAD+ + 1-Propanol <=> H+ + NADH + Propanal  (cytosol)
   Genes: WP_009792798.1

2. Cysteine transaminase irreversible (CYSTAi), EC 2.6.1.3
   L-Glutamate + Mercaptopyruvate => 2-Oxoglutarate + L-Cysteine  (cytosol)

3. SCYSSL (SCYSSL_1)
   2 Reduced glutathione + S-Sulfo-L-cysteine <=> L-Cysteine + Oxidized glutathione + H+ + Sulfite  (cytosol)

4. O succinylhomoserine lyase  L cysteine (SHSL1_1)
   L-Cysteine + O-Succinyl-L-homoserine => H+ + Succinate + L Cystathionine  (cytosol)
   Genes: ACZZZ1_RS12505 [WP_050767301_1]

5. Cystathionine g lyase (CYSTGL_1)
   H2O + L Cystathionine => 2-Oxobutanoate + L-Cysteine + Ammonium  (cytosol)
   Genes: WP_009796254.1

6. Biomass reaction (Growth)
   0.000215957 10-Formyltetrahydrofolate + 0.497466 L-Alanine + 0.000215957 S-Adenosyl-L-methionine + 0.286451 L-Arginine + 0.233442 L-Asparagine + 0.233442 L-Aspartate + 52.4155 ATP + 0.00504062 Calcium + 0.00504062 Chloride + 0.000557809 CoA + 9.68419e-05 Co2+ + 0.129292 CTP + 0.000686609 Cu2+ + 0.0886878 L-Cysteine + 0.0253397 DATP + 0.0261638 DCTP + 0.0261638 DGTP + 0.0253397 DTTP + 0.000215957 FAD + 0.00650293 Fe2+ + 0.00756142 Fe3+ + 0.254849 L-Glutamine + 0.254849 L-Glutamate + 0.59329 Glycine + 0.208303 GTP + 47.0666 H2O + 0.0917461 L-Histidine + 0.281354 L-Isoleucine + 0.189029 Potassium + 0.436303 L-Leucine + 0.332324 L-Lysine + 0.148832 L-Methionine + 0.00840103 Magnesium + 0.000215957 5,10-Methylenetetrahydrofolate + 0.000669178 Mn2+ + 9.68419e-05 Menaquinol 8 + 0.00177318 NAD+ + 0.000432883 NADP+ + 0.179414 L-Phenylalanine + 0.214074 L-Proline + 0.000215957 Pyridoxal 5'-phosphate + 0.000215957 Riboflavin + 0.208977 L-Serine + 0.004201 Sulfate + 0.000215957 5,6,7,8-Tetrahydrofolate + 0.000215957 Thiamine diphosphate + 0.245675 L-Threonine + 0.0550478 L-Tryptophan + 0.133541 L-Tyrosine + 0.0968419 Undecaprenyl-diphospho-N-acetylmuramoyl-(N-acetylglucosamine)-L-ala-D-glu-meso-2,6-diaminopimeloyl-D-ala-D-ala + 0.139553 UTP + 0.409798 L-Valine + 0.000330231 Zinc => 52.2462 ADP + 52.2462 H+ + 52.242 Phosphate + 0.749462 Diphosphate  (cytosol)

7. Cystathionine b lyase (CYSTL_1)
   H2O + L Cystathionine => L-Homocysteine + Ammonium + Pyruvate  (cytosol)
   Genes: WP_009793773.1

8. Cystathionine b synthase (CYSTS_2)
   L-Homocysteine + L-Serine => H2O + L Cystathionine  (cytosol)
   Genes: WP_009796255.1

9. 3 hydroxyacyl CoA dehydratase  3 hydroxydodecanoyl CoA (ECOAH5_2)
   (S)-3-Hydroxydodecanoyl-CoA <=> H2O + Trans Dodec 2 enoyl CoA  (cytosol)
   Genes: ACZZZ1_RS07115 [WP_022543583_1] or ACZZZ1_RS19145 [WP_022544255_1]

10. NAD(P)H-flavin oxidoreductase (FLDO), EC 1.5.1.39
   Reduced FMN + NADP+ => FMN + H+ + NADPH  (cytosol)
   Genes: WP_009793545.1 or WP_009795066.1

11. Ferredoxin : nadp reductase (FRNDPR2r_1)
   H+ + NADH + 2 NADP+ + Ferredoxin (reduced form 4:2) => NAD+ + 2 NADPH + Ferredoxin (oxidized form 4:2)  (cytosol)
   Genes: ACZZZ1_RS12045 [WP_009793876_1]

12. Glutathione peroxidase (GTHPe_1)
   Oxidized glutathione + 2 H2O <=> 2 Reduced glutathione + Hydrogen peroxide  (extracellular space)
   Genes: WP_022544104.1

13. 3 hydroxyacyl CoA dehydrogenase  acetoacetyl CoA (HACD1_2)
   Acetoacetyl-CoA + H+ + NADH <=> NAD+ + S 3 Hydroxybutyryl CoA  (cytosol)
   Genes: WP_009791498.1 or ACZZZ1_RS23680 [WP_009792584_1]

14. 3 hydroxyacyl CoA dehydratase  3 hydroxybutanoyl CoA (ECOAH1_2)
   S 3 Hydroxybutyryl CoA <=> Crotonoyl-CoA + H2O  (cytosol)
   Genes: ACZZZ1_RS07115 [WP_022543583_1] or ACZZZ1_RS19145 [WP_022544255_1]

15. IMP cyclohydrolase (ICH), EC 3.5.4.10
   5-Formamido-1-(5-phospho-D-ribosyl)imidazole-4-carboxamide => H2O + IMP  (cytosol)
   Genes: WP_009792559.1

16. 3-ketoacyl-CoA thiolase (KAT2), EC 2.3.1.9
   3-Oxohexanoyl-CoA + CoA => Acetyl-CoA + Butanoyl-CoA  (cytosol)

17. Methylmalonate semialdehyde dehydrogenase (MMSAD1_1)
   CoA + NAD+ + 2R 2 Methyl 3 oxopropanoate => CO2 + NADH + Propanoyl-CoA  (cytosol)
   Genes: WP_009793473.1

18. Nicotinate phosphoribosyltransferase (NCTPPRT)
   Nicotinate D-ribonucleotide + Diphosphate <=> H+ + Nicotinate + 5-Phospho-alpha-D-ribose 1-diphosphate  (cytosol)
   Genes: ACZZZ1_RS12400 [WP_009793799_1]

19. Phosphoglycerate kinase (PGK_1)
   3-Phospho-D-glyceroyl phosphate + ADP <=> 3-Phospho-D-glycerate + ATP  (cytosol)
   Genes: WP_009793076.1

20. Phosphoglycerate mutase (PGM_1), EC 5.4.2.12
   3-Phospho-D-glycerate <=> D-Glycerate 2-phosphate  (cytosol)
   Genes: WP_009793078.1 or WP_009794719.1

Genes: WP_009792798.1, WP_009796254.1, WP_009793773.1, WP_009796255.1, ACZZZ1_RS07115, ACZZZ1_RS19145, WP_009793545.1, WP_009795066.1, ACZZZ1_RS12045, WP_022544104.1, WP_009791498.1, ACZZZ1_RS23680, WP_009792559.1, WP_009793473.1, ACZZZ1_RS12400, WP_009793076.1, WP_009793078.1, WP_009794719.1, ACZZZ1_RS12505